Cell wall biosynthesis in Veillonella atypica ACS 049 V Sch6
Subsystem of AGORA2 Veillonella atypica ACS 049 V Sch6, a genome-scale metabolic model of Veillonella atypica ACS 049 V Sch6, version 2.01. It holds 32 reactions and 22 genes.

1. R07384
   CMP + 2 H+ + Plasmenylethanolamine <=> 1-Alkenyl-2-acylglycerol + CDP-ethanolamine(1-)  (cytosol)
   Genes: g.3463.peg.1663
   MetaNetX MNXR17268

2. Ethanolamine ammonia-lyase, EC 4.3.1.7
   Ethanolamine => Acetaldehyde + Ammonium  (cytosol)
   Genes: g.3463.peg.18 or g.3463.peg.107
   Rhea 15316; KEGG R00749; MetaNetX MNXR97968

3. Ethanolamine phosphorylase, EC 4.99.1.-
   Ethanolamine + phosphate => (2-Aminoethyl)phosphonate + Hydrogen peroxide  (cytosol)
   Genes: g.3463.peg.884
   MetaNetX MNXR15609

4. glucosamine-1-phosphate N-acetyltransferase, EC 2.3.1.157
   Acetyl-CoA + D-Glucosamine 1-phosphate => N-Acetyl-D-glucosamine 1-phosphate + CoA + H+  (cytosol)
   Genes: 866776.4.1508_5_4.peg
   MetaNetX MNXR2417

5. Hexadecanoyl(palmitoyl)-glycerol-3-phosphate O-acyltransferase
   Glycerol 3-phosphate + fa6coa,Iso-C16:0 CoA Isohexadecanoyl-CoA <=> 1-hexadecanoyl-sn-glycerol 3-phosphate + CoA  (cytosol)
   Genes: g.3463.peg.54 and g.3463.peg.1121
   MetaNetX MNXR80496

6. phosphoglucosamine mutase, EC 5.4.2.10
   D-Glucosamine 1-phosphate <=> D-Glucosamine 6-phosphate  (cytosol)
   Genes: 866776.4.50_3.peg
   MetaNetX MNXR4183

7. Stearoyl-glycerol-3-phosphate O-acyltransferase
   Glycerol 3-phosphate + Stearoyl-CoA (n-C18:0CoA) => 1-octadecanoyl-sn-glycerol 3-phosphate + CoA  (cytosol)
   Genes: g.3463.peg.1121 and g.3463.peg.54
   MetaNetX MNXR92341

8. Tetradecanoyl-CoA(myristoyl)-glycerol-3-phosphate O-acyltransferase
   Glycerol 3-phosphate + Tetradecanoyl-CoA (n-C14:0CoA) <=> 1-tetradecanoyl-sn-glycerol 3-phosphate + CoA  (cytosol)
   Genes: g.3463.peg.1121 and g.3463.peg.54
   MetaNetX MNXR28660

9. DTDP-4-Dehydrorhamnose 3, 5-Epimerase, EC 5.1.3.13
   dTDP-4-dehydro-6-deoxy-alpha-D-glucose(2-) => dTDP-4-dehydro-6-deoxy-L-mannose(2-)  (cytosol)
   Genes: g.3463.peg.1656
   MetaNetX MNXR74752

10. myristoyl-lipoteichoic acid synthesis (n=24), linked, N-acetylglucosamine substituted, EC 2.7.8.-
   Myristoyllipoteichoic acid (n=24), linked, unsubstituted + 24 UDP-N-acetyl-alpha-D-glucosamine(2-) <=> 24 H+ + Myristoyllipoteichoic acid (n=24), linked, N-acetyl-D-glucosamine + 24 UDP  (cytosol)
   Genes: g.3463.peg.1499
   MetaNetX MNXR67455

11. palmitoyl-lipoteichoic acid synthesis (n=24), linked, N-acetylglucosamine substituted, EC 2.7.8.-
   Palmitoyllipoteichoic acid (n=24), linked, unsubstituted + 24 UDP-N-acetyl-alpha-D-glucosamine(2-) <=> 24 H+ + Palmitoyllipoteichoic acid (n=24), linked, N-acetyl-D-glucosamine + 24 UDP  (cytosol)
   Genes: g.3463.peg.1499
   MetaNetX MNXR67454

12. stearoyl-lipoteichoic acid synthesis (n=24), linked, N-acetylglucosamine substituted, EC 2.7.8.-
   Stearoyllipoteichoic acid (n=24), linked, unsubstituted + 24 UDP-N-acetyl-alpha-D-glucosamine(2-) <=> 24 H+ + Stearoyllipoteichoic acid (n=24), linked, N-acetyl-D-glucosamine + 24 UDP  (cytosol)
   Genes: g.3463.peg.1499
   MetaNetX MNXR67456

13. anteisopentadecanoyl-lipoteichoic acid synthesis (n=24), linked, N-acetylglucosamine substituted, EC 2.7.8.-
   Anteisopentadecanoyllipoteichoic acid (n=24), linked, unsubstituted + 24 UDP-N-acetyl-alpha-D-glucosamine(2-) <=> Anteisopentadecanoyllipoteichoic acid (n=24), linked, N-acetyl-D-glucosamine + 24 H+ + 24 UDP  (cytosol)
   Genes: g.3463.peg.1499
   MetaNetX MNXR67461

14. anteisoheptadecanoyl-lipoteichoic acid synthesis (n=24), linked, N-acetylglucosamine substituted, EC 2.7.8.-
   Anteisoheptadecanoyllipoteichoic acid (n=24), linked, unsubstituted + 24 UDP-N-acetyl-alpha-D-glucosamine(2-) <=> Anteisoheptadecanoyllipoteichoic acid (n=24), linked, N-acetyl-D-glucosamine + 24 H+ + 24 UDP  (cytosol)
   Genes: g.3463.peg.1499
   MetaNetX MNXR67458

15. isotetradecanoyl-lipoteichoic acid synthesis (n=24), linked, N-acetylglucosamine substituted, EC 2.7.8.-
   Isotetradecanoyllipoteichoic acid (n=24), linked, unsubstituted + 24 UDP-N-acetyl-alpha-D-glucosamine(2-) <=> 24 H+ + Isotetradecanoyllipoteichoic acid (n=24), linked, N-acetyl-D-glucosamine + 24 UDP  (cytosol)
   Genes: g.3463.peg.1499
   MetaNetX MNXR67459

16. isopentadecanoyl-lipoteichoic acid synthesis (n=24), linked, N-acetylglucosamine substituted, EC 2.7.8.-
   Isopentadecanoyllipoteichoic acid (n=24), linked, unsubstituted + 24 UDP-N-acetyl-alpha-D-glucosamine(2-) <=> 24 H+ + Isopentadecanoyllipoteichoic acid (n=24), linked, N-acetyl-D-glucosamine + 24 UDP  (cytosol)
   Genes: g.3463.peg.1499
   MetaNetX MNXR67460

17. isohexadecanoyl-lipoteichoic acid synthesis (n=24), linked, N-acetylglucosamine substituted, EC 2.7.8.-
   Isohexadecanoyllipoteichoic acid (n=24), linked, unsubstituted + 24 UDP-N-acetyl-alpha-D-glucosamine(2-) <=> 24 H+ + Isohexadecanoyllipoteichoic acid (n=24), linked, N-acetyl-D-glucosamine + 24 UDP  (cytosol)
   Genes: g.3463.peg.1499
   MetaNetX MNXR67462

18. isoheptadecanoyl-lipoteichoic acid synthesis (n=24), linked, N-acetylglucosamine substituted, EC 2.7.8.-
   Isoheptadecanoyllipoteichoic acid (n=24), linked, unsubstituted + 24 UDP-N-acetyl-alpha-D-glucosamine(2-) <=> 24 H+ + Isoheptadecanoyllipoteichoic acid (n=24), linked, N-acetyl-D-glucosamine + 24 UDP  (cytosol)
   Genes: g.3463.peg.1499
   MetaNetX MNXR67457

19. UDP-N-acetylenolpyruvoylglucosamine reductase, EC 1.1.1.158
   H+ + NADPH + UDP-N-acetyl-3-O-(1-carboxyvinyl)-D-glucosamine => NADP+ + UDP-N-acetylmuramate  (cytosol)
   Genes: g.3463.peg.223
   MetaNetX MNXR55988

20. UDP-N-acetylmuramoyl-L-alanine synthetase, EC 6.3.2.8
   L-alanine + ATP + UDP-N-acetylmuramate => ADP + H+ + phosphate + UDP-N-acetylmuramoyl-L-alanine  (cytosol)
   Genes: g.3463.peg.1129
   MetaNetX MNXR55986

21. UDP-N-acetylmuramoyl-L-alanyl-D-glutamate synthetase, EC 6.3.2.9
   ATP + D-Glutamate + UDP-N-acetylmuramoyl-L-alanine => ADP + H+ + phosphate + UDP-N-acetylmuramoyl-L-alanyl-D-glutamate  (cytosol)
   Genes: g.3463.peg.1316
   MetaNetX MNXR5205

22. UDP-N-acetylmuramoyl-L-alanyl-D-glutamyl-meso-2,6-diaminopimelate synthetase, EC 6.3.2.13
   meso-2,6-Diaminoheptanedioate + ATP + UDP-N-acetylmuramoyl-L-alanyl-D-glutamate => ADP + H+ + phosphate + UDP-N-acetylmuramoyl-L-alanyl-D-gamma-glutamyl-meso-2,6-diaminopimelate  (cytosol)
   Genes: g.3463.peg.1557
   MetaNetX MNXR5186

23. UDP-N-acetylmuramoyl-L-alanyl-D-glutamyl-meso-2,6-diaminopimeloyl-D-alanyl-D-alanine synthetase, EC 6.3.2.15
   D-Alanyl-D-alanine + ATP + UDP-N-acetylmuramoyl-L-alanyl-D-gamma-glutamyl-meso-2,6-diaminopimelate => ADP + H+ + phosphate + UDP-N-acetylmuramoyl-L-alanyl-D-glutamyl-meso-2,6-diaminopimeloyl-D-alanyl-D-alanine  (cytosol)
   Genes: g.3463.peg.1082
   MetaNetX MNXR5251

24. phospho-N-acetylmuramoyl-pentapeptide-transferase (meso-2,6-diaminopimelate), EC 2.7.8.13
   Undecaprenyl phosphate + UDP-N-acetylmuramoyl-L-alanyl-D-glutamyl-meso-2,6-diaminopimeloyl-D-alanyl-D-alanine => Undecaprenyl-diphospho-N-acetylmuramoyl-L-alanyl-D-glutamyl-meso-2,6-diaminopimeloyl-D-alanyl-D-alanine + UMP  (cytosol)
   Genes: g.3463.peg.1663
   MetaNetX MNXR4101

25. UDP-N-acetylglucosamine-N-acetylmuramyl-(pentapeptide)pyrophosphoryl-undecaprenol N-acetylglucosamine transferase, EC 2.4.1.227
   UDP-N-acetyl-alpha-D-glucosamine(2-) + Undecaprenyl-diphospho-N-acetylmuramoyl-L-alanyl-D-glutamyl-meso-2,6-diaminopimeloyl-D-alanyl-D-alanine => H+ + Undecaprenyl-diphospho-N-acetylmuramoyl-(N-acetylglucosamine)-L-ala-D-glu-meso-2,6-diaminopimeloyl-D-ala-D-ala + UDP  (cytosol)
   Genes: g.3463.peg.1065
   MetaNetX MNXR55985

26. Peptidoglycan subunit synthesis
   Peptidoglycan polymer (n-1 subunits) + H+ + Undecaprenyl-diphospho-N-acetylmuramoyl-(N-acetylglucosamine)-L-ala-D-glu-meso-2,6-diaminopimeloyl-D-ala-D-ala => Peptidoglycan polymer (n subunits) + CO2 + Undecaprenyl diphosphate  (cytosol)
   Genes: g.3463.peg.1733 or g.3463.peg.1474
   MetaNetX MNXR67415

27. undecaprenyl-diphosphatase, EC 3.6.1.27
   H2O + Undecaprenyl diphosphate => H+ + phosphate + Undecaprenyl phosphate  (cytosol)
   Genes: g.3463.peg.200 or g.3463.peg.1465
   MetaNetX MNXR55989

28. UDP-N-acetylglucosamine:undecaprenylphosphate N-acetylglucosamine -1-phosphate transferase, EC 2.7.8.33
   UDP-N-acetyl-alpha-D-glucosamine(2-) + Undecaprenyl phosphate => UMP + Undecaprenyl diphospho N-acetyl-glucosamine  (cytosol)
   Genes: g.3463.peg.1499
   MetaNetX MNXR81467

29. phospho-N-acetylmuramoyl-pentapeptide-transferase (gamma-glutamate), EC 2.7.8.13
   UDP-N-acetylmuramoyl-L-alanyl-gamma-D-glutamyl-L-lysyl-D-alanyl-D-alanine + Undecaprenyl phosphate => Undecaprenyl-diphospho-N-acetylmuramoyl-L-alanyl-gamma-D-glutamyl-L-lysyl-D-alanyl-D-alanine + UMP  (cytosol)
   Genes: g.3463.peg.1663
   MetaNetX MNXR55822

30. UDP-N-acetylglucosamine-N-acetylmuramyl-(pentapeptide)pyrophosphoryl-undecaprenol N-acetylglucosamine transferase, EC 2.4.1.227
   Undecaprenyl-diphospho-N-acetylmuramoyl-L-alanyl-gamma-D-glutamyl-L-lysyl-D-alanyl-D-alanine + UDP-N-acetyl-alpha-D-glucosamine(2-) => H+ + Undecaprenyl-diphospho-N-acetylmuramoyl-(N-acetylglucosamine)-L-alanyl-gamma-D-glutamyl-L-lysyl-D-alanyl-D-alanine + UDP  (cytosol)
   Genes: g.3463.peg.1065
   MetaNetX MNXR55984

31. Undecaprenyl diphosphate synthase, EC 2.5.1.31
   Farnesyl diphosphate + 8 Isopentenyl diphosphate => 8 Diphosphate + Undecaprenyl diphosphate  (cytosol)
   Genes: g.3463.peg.979
   MetaNetX MNXR55990

32. URFGTT, EC 2.1.1.-
   2-Octaprenyl-6-methoxy-1,4-benzoquinone + S-Adenosyl-L-methionine => 2-Octaprenyl-3-methyl-6-methoxy-1,4-benzoquinone + S-Adenosyl-L-homocysteine + H+  (cytosol)
   Genes: 866776.4.944_13.peg
   MetaNetX MNXR56039

Genes: g.3463.peg.1499, g.3463.peg.1663, g.3463.peg.18, g.3463.peg.107, g.3463.peg.884, 866776.4.1508_5_4.peg, g.3463.peg.54, g.3463.peg.1121, g.3463.peg.1733, g.3463.peg.1474, 866776.4.50_3.peg, g.3463.peg.1656, g.3463.peg.1557, g.3463.peg.1065, g.3463.peg.1316, g.3463.peg.1129, g.3463.peg.223, g.3463.peg.200, g.3463.peg.1465, g.3463.peg.979, g.3463.peg.1082, 866776.4.944_13.peg